AGORA2 Salmonella enterica subsp enterica serovar Mississippi str 2010K 1406: Bile acid metabolism
Organism: Salmonella enterica subsp enterica serovar Mississippi str 2010K 1406
3 reactions and 2 genes.

reaction | equation | compartment | EC | gene rule | PMID
GDCABSHepp: Glycodeoxycholate hydrolysis by bile salt hydrolase (EC 3.5.1.24), periplasmatic | Glycodeoxycholic Acid + H2O -> deoxycholic acid + Glycine + H+ | periplasm | - | - | -
HC01459OR: rxn03289 | 3alpha,7alpha,12alpha,24-Tetrahydroxy-5beta-cholestanoyl-CoA + NAD+ <-> 3alpha,7alpha,12alpha-trihydroxy-24-oxo-5beta-cholestan-26-oyl-CoA(4-) + H+ + NADH | cytosol | - | B389_RS0121690 or B389_RS0105720 | -
TDCABSHepp: Taurodeoxycholate hydrolysis by bile salt hydrolase (EC 3.5.1.24), periplasmatic | H2O + Taurodeoxycholic acid -> deoxycholic acid + Taurine | periplasm | - | - | -